Drug metabolism in Enterococcus faecalis SF350
Subsystem of AGORA2 Enterococcus faecalis SF350, a genome-scale metabolic model of Enterococcus faecalis SF350, version 2.01. It holds 6 reactions and 7 genes.

reaction | equation | compartment | EC | gene rule | PMID
ALKP_R788: Alkaline Phosphatase (Fostamatinib) | O2 + R788 (Fostamatinib) → CO2 + H+ + phosphate + R406 | cytosol | - | 1169251.3.875.peg | -
CAP_NR: Chloramphenicol Microbiota nitroreduction | Chloramphenicol + H+ + NADPH ⇌ H2O + NADP+ + Nitrosochloramphenicol | cytosol | - | 1169251.3.410.peg | -
CZP_NR: Clonazepam Microbiota nitroreduction | Clonazepam + 3 H+ + 3 NADPH ⇌ 7-Aminoclonazepam + 2 H2O + 3 NADP+ | cytosol | - | 1169251.3.410.peg | -
DFDCYTDD: Cytidine Deaminase (Gemcitabine) | Gemcitabine + H2O + H+ → 2,2-Difluorodeoxyuridine + Ammonium | cytosol | - | 1169251.3.224.peg | -
FCSND: Cytosine Deaminase (5-Fluorocytosine) | 5-Fluorocytosine + H2O + H+ → 5-Fluorouracil + Ammonium | cytosol | - | 1169251.3.1491.peg or 1169251.3.1492.peg or 1169251.3.388.peg or 1169251.3.398.peg | -
NZP_NR: Nitrazepam Microbiota nitroreduction | 3 H+ + 3 NADPH + Nitrazepam, Benzalin, Neozepam ⇌ 7-Amino Nitrozepam + 2 H2O + 3 NADP+ | cytosol | - | 1169251.3.410.peg | -

Genes: 1169251.3.875.peg, 1169251.3.410.peg, 1169251.3.224.peg, 1169251.3.1491.peg, 1169251.3.1492.peg, 1169251.3.388.peg, 1169251.3.398.peg